Path2Models BMID000000141393: Ascorbate and aldarate metabolism
Organism: Acidobacterium capsulatum (strain ATCC 51196 / DSM 11244 / JCM 7670)
11 reactions and 14 genes.
The model assigns no subsystems; reactions are grouped by the KEGG pathway of their KEGG reaction, so a group may be only a fragment of its pathway. Arrows are two-way because the pipeline did not curate directions.

1. L-ribulose-5-phosphate 4-epimerase (MNXR4588_i), EC 5.1.3.4
   D-xylulose 5-phosphate(2-) <=> L-ribulose 5-phosphate(2-)  (intracellular)
   Genes: ACP_2791 or MetaCyc_GKF4_751_MONOMER or MetaCyc_GKF4_2738_MONOMER

2. L-ribulose-5-phosphate 3-epimerase (MNXR5347_i), EC 5.-.-.-, 5.1.3.1, 5.1.3.22
   L-xylulose 5-phosphate(2-) <=> L-ribulose 5-phosphate(2-)  (intracellular)

3. 3-Dehydro-L-gulonate:NADP+ 2-oxidoreductase (MNXR5409_i), EC 1.1.1.130
   H(+) + NADPH + 2,3-diketogulonate <=> NADP(+) + 3-dehydro-L-gulonate  (intracellular)
   Genes: ACP_1954

4. 3-Dehydro-L-gulonate:NAD+ 2-oxidoreductase (MNXR1722_i), EC 1.1.1.130
   H(+) + NADH(2-) + 2,3-diketogulonate <=> 3-dehydro-L-gulonate + NAD(+)  (intracellular)
   Genes: ACP_1954 or MetaCyc_GKF4_1914_MONOMER

5. ATP:3-dehydro-L-gulonate 6-phosphotransferase (MNXR165_i), EC 2.7.1.53
   H(+) + 3-dehydro-L-gulonate 6-phosphate + ADP <=> ATP + 3-dehydro-L-gulonate  (intracellular)
   Genes: MetaCyc_GKF4_2722_MONOMER

6. UDP-glucose:NAD+ 6-oxidoreductase (MNXR24865_i), EC 1.1.1.22
   H2O + UDP-D-glucose(2-) + 2 NAD(+) <=> 3 H(+) + 2 NADH(2-) + UDP-alpha-D-glucuronate(3-)  (intracellular)
   Genes: ACP_0750 or MetaCyc_GKF4_1460_MONOMER or MetaCyc_GKF4_734_MONOMER

7. D-Glucuronolactone:NAD+ oxidoreductase (MNXR31570_i), EC 1.2.1.3
   3 H(+) + NADH(2-) + D-glucarate <=> D-glucurono-6,3-lactone + 2 H2O + NAD(+)  (intracellular)
   Genes: ACP_1688 or ACP_3483

8. 2,5-dioxopentanoate:NADP+ 5-oxidoreductase (MNXR5727_i), EC 1.2.1.-, 1.2.1.26, 1.2.1.3
   H2O + NADP(+) + 2,5-dioxopentanoate <=> 2 H(+) + 2-oxoglutarate + NADPH  (intracellular)
   Genes: ACP_1688 or ACP_3483

9. L-Gulono-1,4-lactone lactonohydrolase (MNXR5652_i), EC 3.1.1.17, 3.1.1.25
   H2O + L-gulono-1,4-lactone <=> H(+) + L-gulonate  (intracellular)
   Genes: ACP_0195 or MetaCyc_GKF4_192_MONOMER

10. galactarate hydro-lyase (5-dehydro-4-deoxy-D-glucarate-forming) (MNXR2498_i), EC 4.2.1.42
   H2O + 5-dehydro-4-deoxy-D-glucarate(2-) <=> D-galactarate  (intracellular)
   Genes: MetaCyc_GKF4_3232_MONOMER

11. 3-dehydro-L-gulonate-6-phosphate carboxy-lyase (MNXR3177_i), EC 4.1.1.85
   H(+) + 3-dehydro-L-gulonate 6-phosphate <=> L-xylulose 5-phosphate(2-) + CO(2)  (intracellular)